TBhypo3463 (joshamilton/Hamilton_acI_2017): Reactions with no subsystem (part 2 of 2)
Organism: an organism or community that the file does not name
193 reactions and 68 genes.

98. CDP-diacylglycerol synthetase (n-C12:0) (rxn08306_c), EC 2.7.7.41
   CTP + 1,2-didodecanoyl-sn-glycerol 3-phosphate <-> CDP-1,2-didodecanoylglycerol  (cytosol)
   Genes: TBhypo3463_CDS_1362

99. Phosphatidylglycerol synthase (n-C12:0) (rxn09108_c), EC 2.7.8.5
   Glycerol-3-phosphate + CDP-1,2-didodecanoylglycerol <-> CMP + Phosphatidylglycerophosphate didodecanoyl  (cytosol)
   Genes: TBhypo3463_CDS_1667 or TBhypo3463_CDS_2420 or TBhypo3463_CDS_2437

100. 10-methyl-trans-dodec-2-enoyl-ACP:NAD+ oxidoreductase (A-specific) (rxn05436_c), EC 1.3.1.0
   10-methyl-trans-dodec-2-enoyl-ACP -> 10-methyl-dodecanoyl-ACP  (cytosol)
   Genes: TBhypo3463_CDS_2368

101. 10-methyl-dodecanoyl-ACP:malonyl-[acyl-carrier-protein] C-acyltransferase (decarboxylating) (rxn05375_c), EC 2.3.1.0
   Malonyl-acyl-carrierprotein- + 10-methyl-dodecanoyl-ACP -> ACP + 12-methyl-3-oxo-tetra-decanoyl-ACP  (cytosol)
   Genes: TBhypo3463_CDS_1833 and TBhypo3463_CDS_1831

102. 12-methyl-3-oxo-tetra-decanoyl-ACP:NADP+ oxidoreductase (rxn05376_c), EC 1.1.1.0
   12-methyl-3-oxo-tetra-decanoyl-ACP <-> 12-methyl-3-hydroxy-tetra-decanoyl-ACP  (cytosol)
   Genes: TBhypo3463_CDS_2411 or TBhypo3463_CDS_2367

103. 2-Acetolactate methylmutase (rxn02187_c), EC 5.4.99.3
   ALCTT <-> 2-Oxo-3-hydroxyisovalerate  (cytosol)
   Genes: TBhypo3463_CDS_1352

104. PPTT (rxn03892_c), EC 2.5.1.-, 2.5.1.33
   Isopentenyldiphosphate + pendp -> all-trans-Hexaprenyl diphosphate  (cytosol)
   Genes: TBhypo3463_CDS_1788

105. trans-hexaprenyltranstransferase (rxn03891_c), EC 2.5.1.-, 2.5.1.30
   Isopentenyldiphosphate + all-trans-Hexaprenyl diphosphate -> all-trans-Heptaprenyl diphosphate  (cytosol)
   Genes: TBhypo3463_CDS_1788

106. rxn12008 (rxn12008_c), EC 2.5.1.-
   Isopentenyldiphosphate + all-trans-Heptaprenyl diphosphate -> Farnesylfarnesylgeraniol  (cytosol)
   Genes: TBhypo3463_CDS_1788

107. (E)-octaprenyl-diphosphate:isopentenyl-diphosphate (rxn05028_c), EC 2.5.1.-, 2.5.1.84, 2.5.1.85
   Isopentenyldiphosphate + Farnesylfarnesylgeraniol -> Solanesyl diphosphate  (cytosol)
   Genes: TBhypo3463_CDS_1788

108. palmitoyl-1-acylglycerol-3-phosphate O-acyltransferase (rxn10211_c), EC 2.3.1.51
   Palmitoyl-CoA + 1-hexadecanoyl-sn-glycerol 3-phosphate -> 1,2-dihexadecanoyl-sn-glycerol 3-phosphate  (cytosol)
   Genes: TBhypo3463_CDS_1385 or TBhypo3463_CDS_2280 or TBhypo3463_CDS_2386

109. CDP-diacylglycerol synthetase (n-C16:0) (rxn08309_c), EC 2.7.7.41
   CTP + 1,2-dihexadecanoyl-sn-glycerol 3-phosphate <-> CDP-1,2-dihexadecanoylglycerol  (cytosol)
   Genes: TBhypo3463_CDS_1362

110. Phosphatidylglycerol synthase (n-C16:0) (rxn09111_c), EC 2.7.8.5
   Glycerol-3-phosphate + CDP-1,2-dihexadecanoylglycerol <-> CMP + Phosphatidylglycerophosphate dihexadecanoyl  (cytosol)
   Genes: TBhypo3463_CDS_1667 or TBhypo3463_CDS_2420 or TBhypo3463_CDS_2437

111. isohexadecanoyl-lipoteichoic acid synthesis (n=24), linked, N-acetylglucosamine substituted (rxn10315_c), EC 2.7.8.-
   24 UDP-N-acetylglucosamine + Isohexadecanoyllipoteichoic acid (n=24), linked, unsubstituted <-> 24 UDP + Isohexadecanoyllipoteichoic acid (n=24), linked, N-acetyl-D-glucosamine  (cytosol)
   Genes: TBhypo3463_CDS_2391 or TBhypo3463_CDS_2113

112. stearoyl-lipoteichoic acid synthesis (n=24), linked, N-acetylglucosamine substituted (rxn10309_c), EC 2.7.8.-
   24 UDP-N-acetylglucosamine + Stearoyllipoteichoic acid (n=24), linked, unsubstituted <-> 24 UDP + Stearoyllipoteichoic acid (n=24), linked, N-acetyl-D-glucosamine  (cytosol)
   Genes: TBhypo3463_CDS_2391 or TBhypo3463_CDS_2113

113. FACOAL160(ISO) (rxn05250_c), EC 6.2.1.3
   fa6 -> fa6coa  (cytosol)
   Genes: TBhypo3463_CDS_1649

114. palmitoyl-lipoteichoic acid synthesis (n=24), linked, glucose substituted (rxn10298_c), EC 2.4.1.52
   24 UDP-glucose + Palmitoyllipoteichoic acid (n=24), linked, unsubstituted <-> 24 UDP + Palmitoyllipoteichoic acid (n=24), linked, glucose substituted  (cytosol)
   Genes: TBhypo3463_CDS_1652

115. 7-methyl-trans-oct-2-enoyl-ACP:NAD+ oxidoreductase (A-specific) (rxn05440_c), EC 1.3.1.0
   7-methyl-trans-oct-2-enoyl-ACP -> 7-methyl-octanoyl-ACP  (cytosol)
   Genes: TBhypo3463_CDS_2368

116. 7-methyl-octanoyl-ACP:malonyl-[acyl-carrier-protein] C-acyltransferase (decarboxylating) (rxn05392_c), EC 2.3.1.0
   Malonyl-acyl-carrierprotein- + 7-methyl-octanoyl-ACP -> ACP + 9-methyl-3-oxo-decanoyl-ACP  (cytosol)
   Genes: TBhypo3463_CDS_1833 and TBhypo3463_CDS_1831

117. 9-methyl-3-oxo-decanoyl-ACP:NADP+ oxidoreductase (rxn05393_c), EC 1.1.1.0
   9-methyl-3-oxo-decanoyl-ACP <-> 9-methyl-3-hydroxy-decanoyl-ACP  (cytosol)
   Genes: TBhypo3463_CDS_2411 or TBhypo3463_CDS_2367

118. 15-methyl-trans-hexa-dec-2-enoyl-ACP:NAD+ oxidoreductase (A-specific) (rxn05444_c), EC 1.3.1.0
   15-methyl-trans-hexa-dec-2-enoyl-ACP -> 15-methyl-hexa-decanoyl-ACP  (cytosol)
   Genes: TBhypo3463_CDS_2368

119. hydrogen peroxide reductase (thioredoxin) (rxn09296_c), EC 1.11.1.-
   trdrd -> trdox  (cytosol)
   Genes: TBhypo3463_CDS_2478

120. 4-methyl-trans-hex-2-enoyl-ACP:NAD+ oxidoreductase (A-specific) (rxn05433_c), EC 1.3.1.0
   4-methyl-trans-hex-2-enoyl-ACP -> 4-methyl-hexanoyl-ACP  (cytosol)
   Genes: TBhypo3463_CDS_2368

121. 4-methyl-hexanoyl-ACP:malonyl-[acyl-carrier-protein] C-acyltransferase (decarboxylating) (rxn05363_c), EC 2.3.1.0
   Malonyl-acyl-carrierprotein- + 4-methyl-hexanoyl-ACP -> ACP + 6-methyl-3-oxo-octanoyl-ACP  (cytosol)
   Genes: TBhypo3463_CDS_1833 and TBhypo3463_CDS_1831

122. 6-methyl-3-oxo-octanoyl-ACP:NADP+ oxidoreductase (rxn05364_c), EC 1.1.1.0
   6-methyl-3-oxo-octanoyl-ACP <-> 6-methyl-3-hydroxy-octanoyl-ACP  (cytosol)
   Genes: TBhypo3463_CDS_2411 or TBhypo3463_CDS_2367

123. isohexadecanoyl-lipoteichoic acid synthesis (n=24), linked, glucose substituted (rxn10306_c), EC 2.4.1.52
   24 UDP-glucose + Isohexadecanoyllipoteichoic acid (n=24), linked, unsubstituted <-> 24 UDP + Isohexadecanoyllipoteichoic acid (n=24), linked, glucose substituted  (cytosol)
   Genes: TBhypo3463_CDS_1652

124. isotetradecanoyl-lipoteichoic acid synthesis (n=24), linked, glucose substituted (rxn10303_c), EC 2.4.1.52
   24 UDP-glucose + Isotetradecanoyllipoteichoic acid (n=24), linked, unsubstituted <-> 24 UDP + Isotetradecanoyllipoteichoic acid (n=24), linked, glucose substituted  (cytosol)
   Genes: TBhypo3463_CDS_1652

125. 1-hexadecanoyl-sn-glycerol 3-phosphate O-acyltransferase (n-C16:0) (rxn08086_c), EC 2.3.1.51
   Palmitoyl-ACP + 1-hexadecanoyl-sn-glycerol 3-phosphate -> ACP + 1,2-dihexadecanoyl-sn-glycerol 3-phosphate  (cytosol)
   Genes: TBhypo3463_CDS_1385 or TBhypo3463_CDS_2280 or TBhypo3463_CDS_2386

126. 12-methyl-trans-tridec-2-enoyl-ACP:NAD+ oxidoreductase (A-specific) (rxn05449_c), EC 1.3.1.0
   12-methyl-trans-tridec-2-enoyl-ACP -> 12-methyl-tridecanoyl-ACP  (cytosol)
   Genes: TBhypo3463_CDS_2368

127. 12-methyl-tridecanoyl-ACP:malonyl-[acyl-carrier-protein] C-acyltransferase (decarboxylating) (rxn05429_c), EC 2.3.1.0
   Malonyl-acyl-carrierprotein- + 12-methyl-tridecanoyl-ACP -> ACP + 14-methyl-3-oxo-pentadecanoyl-ACP  (cytosol)
   Genes: TBhypo3463_CDS_1833 and TBhypo3463_CDS_1831

128. 14-methyl-3-oxo-pentadecanoyl-ACP:NADP+ oxidoreductase (rxn05430_c), EC 1.1.1.0
   14-methyl-3-oxo-pentadecanoyl-ACP <-> 14-methyl-3-hydroxy-pentadecanoyl-ACP  (cytosol)
   Genes: TBhypo3463_CDS_2411 or TBhypo3463_CDS_2367

129. FACOAL170(ISO) (rxn05252_c), EC 6.2.1.3
   fa11 -> fa11coa  (cytosol)
   Genes: TBhypo3463_CDS_1649

130. 9-methyl-trans-dec-2-enoyl-ACP:NAD+ oxidoreductase (A-specific) (rxn05441_c), EC 1.3.1.0
   9-methyl-trans-dec-2-enoyl-ACP -> 9-methyl-decanoyl-ACP  (cytosol)
   Genes: TBhypo3463_CDS_2368

131. 9-methyl-decanoyl-ACP:malonyl-[acyl-carrier-protein] C-acyltransferase (decarboxylating) (rxn05396_c), EC 2.3.1.0
   Malonyl-acyl-carrierprotein- + 9-methyl-decanoyl-ACP -> ACP + 11-methyl-3-oxo-dodecanoyl-ACP  (cytosol)
   Genes: TBhypo3463_CDS_1833 and TBhypo3463_CDS_1831

132. 11-methyl-3-oxo-dodecanoyl-ACP:NADP+ oxidoreductase (rxn05397_c), EC 1.1.1.0
   11-methyl-3-oxo-dodecanoyl-ACP <-> 11-methyl-3-hydroxy-dodecanoyl-ACP  (cytosol)
   Genes: TBhypo3463_CDS_2411 or TBhypo3463_CDS_2367

133. L-Lactate dehydrogenase (ubiquinone) (rxn08792_c), EC 1.1.2.3
   L-Lactate -> Pyruvate  (cytosol)
   Genes: TBhypo3463_CDS_1279

134. 2-Acetolactate pyruvate-lyase (carboxylating) (rxn02185_c), EC 2.2.1.6
   TPP + ALCTT <-> Pyruvate + 2-Hydroxyethyl-ThPP  (cytosol)
   Genes: (TBhypo3463_CDS_1313 or TBhypo3463_CDS_1350) and TBhypo3463_CDS_1351

135. (S)-2-Aceto-2-hydroxybutanoate pyruvate-lyase (carboxylating) (rxn03194_c), EC 2.2.1.6
   2-Oxobutyrate + 2-Hydroxyethyl-ThPP <-> TPP + 2-Aceto-2-hydroxybutanoate  (cytosol)
   Genes: (TBhypo3463_CDS_1313 or TBhypo3463_CDS_1350) and TBhypo3463_CDS_1351

136. myristoyl-lipoteichoic acid synthesis (n=24), linked, glucose substituted (rxn10299_c), EC 2.4.1.52
   24 UDP-glucose + Myristoyllipoteichoic acid (n=24), linked, unsubstituted <-> 24 UDP + Myristoyllipoteichoic acid (n=24), linked, glucose substituted  (cytosol)
   Genes: TBhypo3463_CDS_1652

137. Cystathionine L-homocysteine-lyase (deaminating) (rxn00950_c), EC 4.4.1.8
   Cystathionine -> Pyruvate + Homocysteine  (cytosol)
   Genes: TBhypo3463_CDS_1924

138. 4-methyl-trans-pent-2-enoyl-ACP:NAD+ oxidoreductase (A-specific) (rxn05445_c), EC 1.3.1.0
   4-methyl-trans-pent-2-enoyl-ACP -> 4-methyl-pentanoyl-ACP  (cytosol)
   Genes: TBhypo3463_CDS_2368

139. 4-methyl-pentanoyl-ACP:malonyl-[acyl-carrier-protein] C-acyltransferase (decarboxylating) (rxn05413_c), EC 2.3.1.0
   Malonyl-acyl-carrierprotein- + 4-methyl-pentanoyl-ACP -> ACP + 6-methyl-3-oxo-heptanoyl-ACP  (cytosol)
   Genes: TBhypo3463_CDS_1833 and TBhypo3463_CDS_1831

140. 6-methyl-3-oxo-heptanoyl-ACP:NADP+ oxidoreductase (rxn05414_c), EC 1.1.1.0
   6-methyl-3-oxo-heptanoyl-ACP <-> 6-methyl-3-hydroxy-heptanoyl-ACP  (cytosol)
   Genes: TBhypo3463_CDS_2411 or TBhypo3463_CDS_2367

141. FACOAL140(ISO) (rxn05247_c), EC 6.2.1.3
   fa1 -> fa1coa  (cytosol)
   Genes: TBhypo3463_CDS_1649

142. 6-methyl-trans-hept-2-enoyl-ACP:NAD+ oxidoreductase (A-specific) (rxn05446_c), EC 1.3.1.0
   6-methyl-trans-hept-2-enoyl-ACP -> 6-methyl-heptanoyl-ACP  (cytosol)
   Genes: TBhypo3463_CDS_2368

143. 6-methyl-heptanoyl-ACP:malonyl-[acyl-carrier-protein] C-acyltransferase (decarboxylating) (rxn05417_c), EC 2.3.1.0
   Malonyl-acyl-carrierprotein- + 6-methyl-heptanoyl-ACP -> ACP + 8-methyl-3-oxo-nonanoyl-ACP  (cytosol)
   Genes: TBhypo3463_CDS_1833 and TBhypo3463_CDS_1831

144. 8-methyl-3-oxo-nonanoyl-ACP:NADP+ oxidoreductase (rxn05418_c), EC 1.1.1.0
   8-methyl-3-oxo-nonanoyl-ACP <-> 8-methyl-3-hydroxy-nonanoyl-ACP  (cytosol)
   Genes: TBhypo3463_CDS_2411 or TBhypo3463_CDS_2367

145. 8-methyl-trans-dec-2-enoyl-ACP:NAD+ oxidoreductase (A-specific) (rxn05435_c), EC 1.3.1.0
   8-methyl-trans-dec-2-enoyl-ACP -> 8-methyl-decanoyl-ACP  (cytosol)
   Genes: TBhypo3463_CDS_2368

146. 8-methyl-decanoyl-ACP:malonyl-[acyl-carrier-protein] C-acyltransferase (decarboxylating) (rxn05371_c), EC 2.3.1.0
   Malonyl-acyl-carrierprotein- + 8-methyl-decanoyl-ACP -> ACP + 10-methyl-3-oxo-dodecanoyl-ACP  (cytosol)
   Genes: TBhypo3463_CDS_1833 and TBhypo3463_CDS_1831

147. 10-methyl-3-oxo-dodecanoyl-ACP:NADP+ oxidoreductase (rxn05372_c), EC 1.1.1.0
   10-methyl-3-oxo-dodecanoyl-ACP <-> 10-methyl-3-hydroxy-dodecanoyl-ACP  (cytosol)
   Genes: TBhypo3463_CDS_2411 or TBhypo3463_CDS_2367

148. alpha-N-arabinofuranosidase (rxn09988_c), EC 3.2.1.55
   Arabinan -> 3 L-Arabinose  (cytosol)
   Genes: TBhypo3463_CDS_2044

149. MECDPDH (rxn05293_c)
   2-C-methyl-D-erythritol2-4-cyclodiphosphate -> 1-Hydroxy-2-methyl-2-butenyl 4-diphosphate  (cytosol)
   Genes: TBhypo3463_CDS_1934

150. stearoyl-lipoteichoic acid synthesis (n=24), linked, glucose substituted (rxn10300_c), EC 2.4.1.52
   24 UDP-glucose + Stearoyllipoteichoic acid (n=24), linked, unsubstituted <-> 24 UDP + Stearoyllipoteichoic acid (n=24), linked, glucose substituted  (cytosol)
   Genes: TBhypo3463_CDS_1652

151. FACOAL150(anteiso) (rxn05248_c), EC 6.2.1.3
   fa4 -> fa4coa  (cytosol)
   Genes: TBhypo3463_CDS_1649

152. palmitoyl-lipoteichoic acid synthesis (n=24), linked, N-acetylglucosamine substituted (rxn10307_c), EC 2.7.8.-
   24 UDP-N-acetylglucosamine + Palmitoyllipoteichoic acid (n=24), linked, unsubstituted <-> 24 UDP + Palmitoyllipoteichoic acid (n=24), linked, N-acetyl-D-glucosamine  (cytosol)
   Genes: TBhypo3463_CDS_2391 or TBhypo3463_CDS_2113

153. 1-hexadec-7-enoyl-sn-glycerol 3-phosphate O-acyltransferase (n-C16:1) (rxn08087_c), EC 2.3.1.51
   Hexadecenoyl-ACP + 1-hexadec-9-enoyl-sn-glycerol 3-phosphate -> ACP + 1,2-dihexadec-9-enoyl-sn-glycerol 3-phosphate  (cytosol)
   Genes: TBhypo3463_CDS_1385 or TBhypo3463_CDS_2280 or TBhypo3463_CDS_2386

154. CDP-diacylglycerol synthetase (n-C16:1) (rxn08310_c), EC 2.7.7.41
   CTP + 1,2-dihexadec-9-enoyl-sn-glycerol 3-phosphate <-> CDP-1,2-dihexadec-9-enoylglycerol  (cytosol)
   Genes: TBhypo3463_CDS_1362

155. Phosphatidylglycerol synthase (n-C16:1) (rxn09112_c), EC 2.7.8.5
   Glycerol-3-phosphate + CDP-1,2-dihexadec-9-enoylglycerol <-> CMP + Phosphatidylglycerophosphate dihexadec-9-enoyl  (cytosol)
   Genes: TBhypo3463_CDS_1667 or TBhypo3463_CDS_2420 or TBhypo3463_CDS_2437

156. isotetradecanoyl-lipoteichoic acid synthesis (n=24), linked, N-acetylglucosamine substituted (rxn10312_c), EC 2.7.8.-
   24 UDP-N-acetylglucosamine + Isotetradecanoyllipoteichoic acid (n=24), linked, unsubstituted <-> 24 UDP + Isotetradecanoyllipoteichoic acid (n=24), linked, N-acetyl-D-glucosamine  (cytosol)
   Genes: TBhypo3463_CDS_2391 or TBhypo3463_CDS_2113

157. 1L-myo-Inositol-1-phosphate lyase (isomerizing) (rxn00609_c)
   Inositol 1-phosphate <-> D-glucose-6-phosphate  (cytosol)
   Genes: TBhypo3463_CDS_2276

158. FACOAL170(anteiso) (rxn05251_c), EC 6.2.1.3
   fa12 -> fa12coa  (cytosol)
   Genes: TBhypo3463_CDS_1649

159. 5-methyl-trans-hex-2-enoyl-ACP:NAD+ oxidoreductase (A-specific) (rxn05439_c), EC 1.3.1.0
   5-methyl-trans-hex-2-enoyl-ACP -> 5-methyl-hexanoyl-ACP  (cytosol)
   Genes: TBhypo3463_CDS_2368

160. 5-methyl-hexanoyl-ACP:malonyl-[acyl-carrier-protein] C-acyltransferase (decarboxylating) (rxn05388_c), EC 2.3.1.0
   Malonyl-acyl-carrierprotein- + 5-methyl-hexanoyl-ACP -> ACP + 7-methyl-3-oxo-octanoyl-ACP  (cytosol)
   Genes: TBhypo3463_CDS_1833 and TBhypo3463_CDS_1831

161. 7-methyl-3-oxo-octanoyl-ACP:NADP+ oxidoreductase (rxn05389_c), EC 1.1.1.0
   7-methyl-3-oxo-octanoyl-ACP <-> 7-methyl-3-hydroxy-octanoyl-ACP  (cytosol)
   Genes: TBhypo3463_CDS_2411 or TBhypo3463_CDS_2367

162. 1-octadecanoyl-sn-glycerol 3-phosphate O-acyltransferase (n-C18:0) (rxn08088_c), EC 2.3.1.51
   Octadecanoyl-ACP + 1-octadecanoyl-sn-glycerol 3-phosphate -> ACP + 1,2-dioctadecanoyl-sn-glycerol 3-phosphate  (cytosol)
   Genes: TBhypo3463_CDS_1385 or TBhypo3463_CDS_2280 or TBhypo3463_CDS_2386

163. isoheptadecanoyl-lipoteichoic acid synthesis (n=24), linked, N-acetylglucosamine substituted (rxn10310_c), EC 2.7.8.-
   24 UDP-N-acetylglucosamine + Isoheptadecanoyllipoteichoic acid (n=24), linked, unsubstituted <-> 24 UDP + Isoheptadecanoyllipoteichoic acid (n=24), linked, N-acetyl-D-glucosamine  (cytosol)
   Genes: TBhypo3463_CDS_2391 or TBhypo3463_CDS_2113

164. 11-methyl-trans-dodec-2-enoyl-ACP:NAD+ oxidoreductase (A-specific) (rxn05442_c), EC 1.3.1.0
   11-methyl-trans-dodec-2-enoyl-ACP -> 11-methyl-dodecanoyl-ACP  (cytosol)
   Genes: TBhypo3463_CDS_2368

165. 11-methyl-dodecanoyl-ACP:malonyl-[acyl-carrier-protein] C-acyltransferase (decarboxylating) (rxn05400_c), EC 2.3.1.0
   Malonyl-acyl-carrierprotein- + 11-methyl-dodecanoyl-ACP -> ACP + 13-methyl-3-oxo-tetra-decanoyl-ACP  (cytosol)
   Genes: TBhypo3463_CDS_1833 and TBhypo3463_CDS_1831

166. 13-methyl-3-oxo-tetra-decanoyl-ACP:NADP+ oxidoreductase (rxn05401_c), EC 1.1.1.0
   13-methyl-3-oxo-tetra-decanoyl-ACP <-> 13-methyl-3-hydroxy-tetra-decanoyl-ACP  (cytosol)
   Genes: TBhypo3463_CDS_2411 or TBhypo3463_CDS_2367

167. Undecaprenyl-diphospho-N-acetylmuramoyl-(N-acetylglucosamine)- (rxn03406_c), EC 6.3.1.2
   Undecaprenyl-diphospho-N-acetylmuramoyl-(N-acetylglucosamine)-L-alanyl-D-glutamyl-L-lysyl-D-alanyl-D-alanine -> Undecaprenyl-diphospho-N-acetylmuramoyl-(N-acetylglucosamine)-L-alanyl-D-glutaminyl-L-lysyl-D-alanyl-D-alanine  (cytosol)
   Genes: TBhypo3463_CDS_2389

168. aldehyde dehydrogenase (aminoacetaldehyde, NAD) (rxn05735_c)
   Aminoacetaldehyde -> Glycine  (cytosol)
   Genes: TBhypo3463_CDS_1890 or TBhypo3463_CDS_1918 or TBhypo3463_CDS_1889

169. aminopeptidase (rxn12638_c)
   gly-pro-L -> Glycine + L-Proline  (cytosol)
   Genes: TBhypo3463_CDS_2070 or TBhypo3463_CDS_1440 or TBhypo3463_CDS_1321 or (TBhypo3463_CDS_1983 or TBhypo3463_CDS_1822)

170. aminopeptidase (rxn12643_c), EC 3.4.13.18
   Ala-Leu -> L-Alanine + L-Leucine  (cytosol)
   Genes: TBhypo3463_CDS_2070 or TBhypo3463_CDS_1440 or TBhypo3463_CDS_1321 or (TBhypo3463_CDS_1983 or TBhypo3463_CDS_1822)

171. 8-methyl-trans-non-2-enoyl-ACP:NAD+ oxidoreductase (A-specific) (rxn05447_c), EC 1.3.1.0
   8-methyl-trans-non-2-enoyl-ACP -> 8-methyl-nonanoyl-ACP  (cytosol)
   Genes: TBhypo3463_CDS_2368

172. 8-methyl-nonanoyl-ACP:malonyl-[acyl-carrier-protein] C-acyltransferase (decarboxylating) (rxn05421_c), EC 2.3.1.0
   Malonyl-acyl-carrierprotein- + 8-methyl-nonanoyl-ACP -> ACP + 10-methyl-3-oxo-undecanoyl-ACP  (cytosol)
   Genes: TBhypo3463_CDS_1833 and TBhypo3463_CDS_1831

173. 10-methyl-3-oxo-undecanoyl-ACP:NADP+ oxidoreductase (rxn05422_c), EC 1.1.1.0
   10-methyl-3-oxo-undecanoyl-ACP <-> 10-methyl-3-hydroxy-undecanoyl-ACP  (cytosol)
   Genes: TBhypo3463_CDS_2411 or TBhypo3463_CDS_2367

174. 14-methyl-trans-hexa-dec-2-enoyl-ACP:NAD+ oxidoreductase (A-specific) (rxn05438_c), EC 1.3.1.0
   14-methyl-trans-hexa-dec-2-enoyl-ACP -> 14-methyl-hexa-decanoyl-ACP  (cytosol)
   Genes: TBhypo3463_CDS_2368

175. 1-tetradec-7-enoyl-sn-glycerol 3-phosphate O-acyltransferase (n-C14:1) (rxn08085_c), EC 2.3.1.51
   Tetradecenoyl-ACP + 1-tetradec-7-enoyl-sn-glycerol 3-phosphate -> ACP + 1,2-ditetradec-7-enoyl-sn-glycerol 3-phosphate  (cytosol)
   Genes: TBhypo3463_CDS_1385 or TBhypo3463_CDS_2280 or TBhypo3463_CDS_2386

176. CDP-diacylglycerol synthetase (n-C14:1) (rxn08308_c), EC 2.7.7.41
   CTP + 1,2-ditetradec-7-enoyl-sn-glycerol 3-phosphate <-> CDP-1,2-ditetradec-7-enoylglycerol  (cytosol)
   Genes: TBhypo3463_CDS_1362

177. Phosphatidylglycerol synthase (n-C14:1) (rxn09110_c), EC 2.7.8.5
   Glycerol-3-phosphate + CDP-1,2-ditetradec-7-enoylglycerol <-> CMP + Phosphatidylglycerophosphate ditetradec-7-enoyl  (cytosol)
   Genes: TBhypo3463_CDS_1667 or TBhypo3463_CDS_2420 or TBhypo3463_CDS_2437

178. fatty-acid--CoA ligase (octadecenoate) (rxn09448_c)
   octadecenoate -> Octadecenoyl-CoA  (cytosol)
   Genes: TBhypo3463_CDS_1649

179. anteisopentadecanoyl-lipoteichoic acid synthesis (n=24), linked, N-acetylglucosamine substituted (rxn10314_c), EC 2.7.8.-
   24 UDP-N-acetylglucosamine + Anteisopentadecanoyllipoteichoic acid (n=24), linked, unsubstituted <-> 24 UDP + Anteisopentadecanoyllipoteichoic acid (n=24), linked, N-acetyl-D-glucosamine  (cytosol)
   Genes: TBhypo3463_CDS_2391 or TBhypo3463_CDS_2113

180. fumarate reductase (rxn08528_c), EC 1.3.99.1
   Fumarate + 2-Demethylmenaquinol 8 <-> Succinate + 2-Demethylmenaquinone 8  (cytosol)
   Genes: (TBhypo3463_CDS_1639 and TBhypo3463_CDS_1640) or TBhypo3463_CDS_1640

181. fumarate reductase (rxn08527_c), EC 1.3.99.1
   Fumarate + Menaquinol 8 <-> Succinate + Menaquinone 8  (cytosol)
   Genes: (TBhypo3463_CDS_1639 and TBhypo3463_CDS_1640) or TBhypo3463_CDS_1640

182. L-Lactate dehydrogenase (menaquinone) (rxn08793_c), EC 1.1.2.3
   L-Lactate + Menaquinone 8 -> Pyruvate + Menaquinol 8  (cytosol)
   Genes: TBhypo3463_CDS_1279

183. cytochrome oxidase bd (menaquinol-8: 2 protons) (rxn10806_c)
   Menaquinol 8 -> Menaquinone 8  (cytosol)
   Genes: TBhypo3463_CDS_1300 or TBhypo3463_CDS_1301 or (TBhypo3463_CDS_2177 or TBhypo3463_CDS_2178)

184. dihydroorotic acid (menaquinone-8) (rxn08336_c), EC 1.3.3.1
   S-Dihydroorotate + Menaquinone 8 -> Orotate + Menaquinol 8  (cytosol)
   Genes: TBhypo3463_CDS_2289 and TBhypo3463_CDS_2288

185. 14-methyl-trans-pentadec-2-enoyl-ACP:NAD+ oxidoreductase (A-specific) (rxn05450_c), EC 1.3.1.0
   14-methyl-trans-pentadec-2-enoyl-ACP -> 14-methyl-pentadecanoyl-ACP  (cytosol)
   Genes: TBhypo3463_CDS_2368

186. 1-tetradecanoyl-sn-glycerol 3-phosphate O-acyltransferase (n-C14:0) (rxn08084_c), EC 2.3.1.51
   Myristoyl-ACP + 1-tetradecanoyl-sn-glycerol 3-phosphate -> ACP + 1,2-ditetradecanoyl-sn-glycerol 3-phosphate  (cytosol)
   Genes: TBhypo3463_CDS_1385 or TBhypo3463_CDS_2280 or TBhypo3463_CDS_2386

187. fatty-acid--CoA ligase (hexadecenoate), peroxisomal (rxn09450_c)
   hexadecenoate -> Hexadecenoyl-CoA  (cytosol)
   Genes: TBhypo3463_CDS_1649

188. isoheptadecanoyl-lipoteichoic acid synthesis (n=24), linked, glucose substituted (rxn10301_c), EC 2.4.1.52
   24 UDP-glucose + Isoheptadecanoyllipoteichoic acid (n=24), linked, unsubstituted <-> 24 UDP + Isoheptadecanoyllipoteichoic acid (n=24), linked, glucose substituted  (cytosol)
   Genes: TBhypo3463_CDS_1652

189. 4-Hydroxy-L-glutamate:2-oxoglutarate aminotransferase (rxn02339_c), EC 2.6.1.23
   4-Hydroxy-L-glutamate <-> 4-Hydroxy-2-oxoglutarate  (cytosol)
   Genes: TBhypo3463_CDS_2471

190. isopentadecanoyl-lipoteichoic acid synthesis (n=24), linked, N-acetylglucosamine substituted (rxn10313_c), EC 2.7.8.-
   24 UDP-N-acetylglucosamine + Isopentadecanoyllipoteichoic acid (n=24), linked, unsubstituted <-> 24 UDP + Isopentadecanoyllipoteichoic acid (n=24), linked, N-acetyl-D-glucosamine  (cytosol)
   Genes: TBhypo3463_CDS_2391 or TBhypo3463_CDS_2113

191. O-Succinylbenzoyl-CoA 1,4-dihydroxy-2-naphthoate-lyase (rxn02898_c), EC 4.1.3.36
   Succinylbenzoyl-CoA -> 1-4-Dihydroxy-2-naphthoate  (cytosol)
   Genes: TBhypo3463_CDS_1782

192. Acetyl-CoA:carbon-dioxide ligase (ADP-forming) (rxn06673_c), EC 6.4.1.2
   Acetyl-CoA + Carboxybiotin-carboxyl-carrier protein -> Malonyl-CoA + Holo-[carboxylase]  (cytosol)
   Genes: (TBhypo3463_CDS_1699 or TBhypo3463_CDS_1506) and (TBhypo3463_CDS_1699 or TBhypo3463_CDS_1506)

193. biotin-carboxyl-carrier-protein:carbon-dioxide ligase (ADP-forming) (rxn06672_c), EC 6.3.4.14
   Holo-[carboxylase] <-> Carboxybiotin-carboxyl-carrier protein  (cytosol)
   Genes: TBhypo3463_CDS_1702 and TBhypo3463_CDS_1702 and unknown genes